One subsystem of 1225197.5 (emmamglass/PATHGENN), a genome-scale metabolic model of Streptococcus mutans B04Sm5: 5 reactions and 5 genes.
The model file names no subsystems; reactions are grouped by the subsystem or pathway that their identifiers have in BiGG, VMH, KEGG or MetaCyc, so a group may be only a fragment of its pathway.
Gene identifiers with a prefix, such as smut:SMUGS5_01095, appear to be sequence matches in KEGG and can belong to other species.

1. Ribulose Phosphate 3 Epimerase, EC 5.-.-.-, 5.1.3.1, 5.1.3.22
   L-ribulose-5-phosphate <-> L-Xylulose 5-phosphate  (cytosol)
   Genes: smut:SMUGS5_01095

2. 3-dehydro-L-gulonate-6-phosphate carboxy-lyase, EC 4.1.1.85
   3-keto-L-gulonate-6-phosphate + H+ -> CO2 + L-Xylulose 5-phosphate  (cytosol)
   Genes: smc:SmuNN2025_1692

3. L-ribulose-5-phosphate 4-epimerase, EC 5.1.3.4
   L-ribulose-5-phosphate <-> D-Xylulose5-phosphate  (cytosol)
   Genes: smut:SMUGS5_01100

4. D-Altronate:NAD+ 3-oxidoreductase, EC 1.1.1.58
   D-Altronate + NAD <-> D-Tagaturonate + NADH + H+  (cytosol)
   Genes: sbu:SpiBuddy_3010

5. GALU, EC 2.7.7.9
   UTP + Glucose-1-phosphate <-> PPi + UDP-glucose  (cytosol)
   Genes: smu:SMU_322c

Subsystem: Pentose and glucuronate interconversions